Strigol biosynthesis in an organism or community that the file does not name
Subsystem of Model Exported from COBRA Toolbox (emilpaulitz/PCM), a genome-scale metabolic model of an organism or community that the file does not name. It holds 8 reactions and 4 genes.

1. beta-carotene 9-cis-all-trans isomerase (R10282), EC 5.2.1.14
   beta-Carotene <=> 9-cis-beta-Carotene  (chloroplast)
   Genes: AT1G03055

2. 9-cis-beta-carotene:O2 oxidoreductase (9',10'-cleaving) (R10557), EC 1.13.11.68
   O2, oxygen + 9-cis-beta-Carotene <=> 9-cis-10'-Apo-beta-carotenal + beta-Ionone  (chloroplast)
   Genes: AT2G44990

3. 9-cis-10'-apo-beta-carotenal:O2 oxidoreductase (14,15-cleaving, carlactone-forming) (R10558), EC 1.13.11.69
   2 O2, oxygen + 9-cis-10'-Apo-beta-carotenal <=> Carlactone + (2E,4E,6E)-7-Hydroxy-4-methylhepta-2,4,6-trienal  (chloroplast)
   Genes: AT4G32810

4. R13560, EC 1.14.-.-
   3 O2, oxygen + 2 Carlactone <=> 2 H2O, water + 2 (11R)-Carlactonoic acid  (chloroplast)
   Genes: AT2G26170
   Note: Modified to account for stoichiometry; Mechanism unknown

5. R13563
   O2, oxygen + 2 (11R)-Carlactonoic acid <=> 2 H2O, water + 2 5-Deoxystrigol  (chloroplast)
   Genes: AT1G03055
   Note: Modified to account for stoichiometry; Mechanism unknown

6. R08990, EC 1.14.13.-
   O2, oxygen + 2 5-Deoxystrigol <=> 2 Strigol  (chloroplast)
   Genes: AT1G03055
   Note: Modified to account for stoichiometry; Mechanism unknown

7. Strigol transporter (Tr_strigol)
   Strigol [chloroplast] => Strigol [cytosol]

Boundary reactions, chloroplast, leaves the system: (2E,4E,6E)-7-Hydroxy-4-methylhepta-2,4,6-trienal.

Genes: AT1G03055, AT2G44990, AT4G32810, AT2G26170